A KEGG organism pathway
Organism: Athene noctua (little owl) (Eukaryotes > Animals > Birds > Strigiformes)
The steps and any description are KEGG's general ones. This genome's genes are matched to them by orthology.
Only part of this genome's gene assignments is listed here. (part 2 of 9)

[Reaction sequence 7 (genes listed for only part of it)]
Step 5: From the product of step 3: 3-Methylbutanoyl-CoA <=> 3-Methylcrotonyl-CoA. 3-Methylbutanoyl-CoA + FAD <=> 3-Methylcrotonyl-CoA + FADH2 (R04095, EC 1.3.8.7). Catalysed by acyl-CoA dehydrogenase: ACADM.
Step 6: 3-Methylcrotonyl-CoA <=> 3-Methylglutaconyl-CoA. Reaction R04138.
Step 7: 3-Methylglutaconyl-CoA <=> (S)-3-Hydroxy-3-methylglutaryl-CoA. (S)-3-Hydroxy-3-methylglutaryl-CoA <=> 3-Methylglutaconyl-CoA + H2O (R02085, EC 4.2.1.18). Catalysed by methylglutaconyl-CoA hydratase: AUH (141973334).
Step 8: (S)-3-Hydroxy-3-methylglutaryl-CoA <=> Acetoacetate. (S)-3-Hydroxy-3-methylglutaryl-CoA <=> Acetyl-CoA + Acetoacetate (R01360, EC 4.1.3.4). Catalysed by hydroxymethylglutaryl-CoA lyase: HMGCLL1 (141955987), HMGCL (141969868).

[Reaction sequence 8]
Step 1: Oxaloacetate + Acetyl-CoA <=> Citrate. Citrate + CoA <=> Acetyl-CoA + H2O + Oxaloacetate (R00351, EC 2.3.3.1). Catalysed by citrate synthase: CS (141971897).
Step 2: Citrate <=> Isocitrate. Citrate <=> cis-Aconitate + H2O (R01325, EC 4.2.1.3). Catalysed by aconitate hydratase: ACO2 (141959122), ACO1 (141973920). Then: Isocitrate <=> cis-Aconitate + H2O (R01900, EC 4.2.1.3). Catalysed by aconitate hydratase: ACO2, ACO1. Alternatively: Citrate <=> Isocitrate (R01324, EC 4.2.1.3). Catalysed by aconitate hydratase: ACO2, ACO1.
Step 3: Isocitrate <=> 2-Oxoglutarate. Isocitrate + NADP+ <=> Oxalosuccinate + NADPH + H+ (R01899, EC 1.1.1.42). Catalysed by isocitrate dehydrogenase: IDH1 (141962682), IDH2 (141965320). Then: Oxalosuccinate <=> 2-Oxoglutarate + CO2 (R00268, EC 1.1.1.42). Catalysed by isocitrate dehydrogenase: IDH1, IDH2. Alternatively: Isocitrate + NADP+ <=> 2-Oxoglutarate + CO2 + NADPH + H+ (R00267, EC 1.1.1.42). Catalysed by isocitrate dehydrogenase: IDH1, IDH2. Alternatively: Isocitrate + NAD+ <=> 2-Oxoglutarate + CO2 + NADH + H+ (R00709, EC 1.1.1.41). Catalysed by isocitrate dehydrogenase (NAD+): IDH3B (141959864), IDH3A (141965328).

[Reaction sequence 9 (genes listed for only part of it)]
Step 1: Oxaloacetate <=> Phosphoenolpyruvate. GTP + Oxaloacetate <=> GDP + Phosphoenolpyruvate + CO2 (R00431, EC 4.1.1.32). Catalysed by phosphoenolpyruvate carboxykinase (GTP): PCK1 (141966935). Alternatively: ITP + Oxaloacetate <=> IDP + Phosphoenolpyruvate + CO2 (R00726, EC 4.1.1.32). Catalysed by phosphoenolpyruvate carboxykinase (GTP): PCK1.
Step 2: Phosphoenolpyruvate <=> 2-Phospho-D-glycerate. Reaction R00658 (ENO4), as in step 9 of reaction sequence 5.
Step 3: 2-Phospho-D-glycerate <=> 3-Phospho-D-glycerate. Reaction R01518 (PGAM1, BPGM), as in step 8 of reaction sequence 5.
Step 4: 3-Phospho-D-glycerate <=> 3-Phospho-D-glyceroyl phosphate. Reaction R01512 (PGK1), as in step 7 of reaction sequence 5.
Step 5: 3-Phospho-D-glyceroyl phosphate <=> D-Glyceraldehyde 3-phosphate. Reaction R01061 (GAPDH), as in step 6 of reaction sequence 5.
Step 6: D-Glyceraldehyde 3-phosphate <=> Glycerone phosphate. Reaction R01015 (TPI1), as in step 5 of reaction sequence 5.
Step 7: Glycerone phosphate + D-Glyceraldehyde 3-phosphate <=> D-Fructose 1,6-bisphosphate. Reaction R01068 (ALDOC, ALDOA, ALDOB), as in step 4 of reaction sequence 5.
Step 8: D-Fructose 1,6-bisphosphate <=> D-Fructose 6-phosphate. Reaction R00762.

[Reaction sequence 10 (genes listed for only part of it)]
Step 1: (GlcNAc)3 (Man)5 (Asn)1 <=> (GlcNAc)3 (Man)3 (Asn)1. G00013 + 2 H2O <=> G00014 + 2 alpha-D-Mannose (R05984, EC 3.2.1.114). Catalysed by alpha-mannosidase II: MAN2A2 (141965481), MAN2A1 (141973376).
Step 2: (GlcNAc)3 (Man)3 (Asn)1 <=> (GlcNAc)4 (Man)3 (Asn)1. UDP-N-acetyl-D-glucosamine + G00014 <=> UDP + G00015 (R05985, EC 2.4.1.143). Catalysed by alpha-1,6-mannosyl-glycoprotein beta-1,2-N-acetylglucosaminyltransferase: MGAT2 (141961975).
Step 3: (GlcNAc)4 (Man)3 (Asn)1 <=> (GlcNAc)5 (Man)3 (Asn)1. UDP-N-acetyl-D-glucosamine + G00015 <=> UDP + G00019 (R05986, EC 2.4.1.144). Catalysed by beta-1,4-mannosyl-glycoprotein beta-1,4-N-acetylglucosaminyltransferase: MGAT3 (141959101).
Step 4: From the product of step 2: (GlcNAc)4 (Man)3 (Asn)1 <=> (GlcNAc)5 (Man)3 (Asn)1. UDP-N-acetyl-D-glucosamine + G00015 <=> UDP + G00020 (R05987, EC 2.4.1.145). Catalysed by alpha-1,3-mannosylglycoprotein beta-1,4-N-acetylglucosaminyltransferase A/B: MGAT4D (141959659), MGAT4A (141961573), MGAT4B (141964952).
Step 5: (GlcNAc)5 (Man)3 (Asn)1 <=> (GlcNAc)6 (Man)3 (Asn)1. UDP-N-acetyl-D-glucosamine + G00020 <=> UDP + G00021 (R05991, EC 2.4.1.155). Catalysed by mannosyl alpha-1,6-glycoprotein beta-1,6-N-acetyl-glucosaminyltransferase, isozyme B: MGAT5B (141967716).
Step 6: (GlcNAc)6 (Man)3 (Asn)1 <=> (GlcNAc)7 (Man)3 (Asn)1. UDP-N-acetyl-D-glucosamine + G00021 <=> UDP + G00022 (R05992, EC 2.4.1.201). Catalysed by alpha-1,3-mannosylglycoprotein beta-1,4-N-acetylglucosaminyltransferase C: MGAT4C (141958634), 141969443.
Step 7: From the product of step 2: (GlcNAc)4 (Man)3 (Asn)1 <=> Core fucose. GDP-L-fucose + G00015 <=> GDP + Core fucose (R05988, EC 2.4.1.68). Catalysed by glycoprotein 6-alpha-L-fucosyltransferase: FUT8 (141961993).
Step 8: Core fucose <=> (Gal)2 (GlcNAc)4 (LFuc)1 (Man)3 (Asn)1. 2 UDP-D-galactose + Core fucose <=> 2 UDP + G00017 (R05989, EC 2.4.1.38). Catalysed by beta-1,4-galactosyltransferase 1: B4GALT1 (141973607); beta-1,4-galactosyltransferase 2: B4GALT2 (141960617); beta-1,4-galactosyltransferase 3: 141970930, B4GALT3 (141971574).
Step 9: (Gal)2 (GlcNAc)4 (LFuc)1 (Man)3 (Asn)1 <=> DS 3. Reaction R05990.

[Reaction sequence 11 (genes listed for only part of it)]
Step 1: Heparan sulfate <=> (GlcA)2 (GlcN)1 (GlcNAc)1 (LIdoA)1 (S)4. Heparan sulfate + H2O <=> Heparan sulfate + G13034 (R07811, EC 3.2.1.166, 3.2.1.-). Catalysed by heparanase: HPSE (141959824); heparanase 2: HPSE2 (141961478).
Step 2: (GlcA)2 (GlcN)1 (GlcNAc)1 (LIdoA)1 (S)4 <=> (GlcA)2 (GlcN)1 (GlcNAc)1 (LIdoA)1 (S)3. G13034 + H2O <=> G13035 + Sulfate (R07812, EC 3.1.6.13). Catalysed by iduronate 2-sulfatase: IDS (141964564).
Step 3: (GlcA)2 (GlcN)1 (GlcNAc)1 (LIdoA)1 (S)3 <=> (GlcA)2 (GlcN)1 (GlcNAc)1 (S)3. G13035 + H2O <=> G13036 + L-Iduronic acid (R07813, EC 3.2.1.76). Catalysed by L-iduronidase: IDUA (141973877).
Step 4: (GlcA)2 (GlcN)1 (GlcNAc)1 (S)3 <=> (GlcA)2 (GlcN)1 (GlcNAc)1 (S)2. G13036 + H2O <=> G13037 + Sulfate (R07814, EC 3.10.1.1). Catalysed by N-sulfoglucosamine sulfohydrolase: SGSH (141967660).
Step 5: (GlcA)2 (GlcN)1 (GlcNAc)1 (S)2 <=> (GlcA)2 (GlcNAc)2 (S)2. Acetyl-CoA + G13037 <=> CoA + G13038 (R07815, EC 2.3.1.78). Catalysed by heparan-alpha-glucosaminide N-acetyltransferase: HGSNAT (141960266).
Step 6: (GlcA)2 (GlcNAc)2 (S)2 <=> (GlcA)2 (GlcNAc)1 (S)2. G13038 + H2O <=> G13039 + N-Acetyl-D-glucosamine (R07816, EC 3.2.1.50). Catalysed by alpha-N-acetylglucosaminidase: NAGLU (141970492).
Step 7: (GlcA)2 (GlcNAc)1 (S)2 <=> (GlcA)2 (GlcNAc)1 (S)1. Reaction R07817.
Step 8: (GlcA)2 (GlcNAc)1 (S)1 <=> (GlcA)1 (GlcNAc)1 (S)1. G13040 + H2O <=> G09660 + D-Glucuronate (R07818, EC 3.2.1.31). Catalysed by beta-glucuronidase: GUSB (141968333).
Step 9: (GlcA)1 (GlcNAc)1 (S)1 <=> (GlcA)1 (GlcNAc)1. G09660 + H2O <=> G02632 + Sulfate (R07819, EC 3.1.6.14). Catalysed by N-acetylglucosamine-6-sulfatase: GNS (141959253).

[Reaction sequence 12]
Step 1: 2-Oxoglutarate + Enzyme N6-(lipoyl)lysine => [Dihydrolipoyllysine-residue succinyltransferase] S-succinyldihydrolipoyllysine. 2-Oxoglutarate + Thiamin diphosphate <=> 3-Carboxy-1-hydroxypropyl-ThPP + CO2 (R00621, EC 1.2.4.2). Catalysed by 2-oxoglutarate dehydrogenase E1 component: OGDHL (141968947), OGDH (141971379). Then: 3-Carboxy-1-hydroxypropyl-ThPP + Enzyme N6-(lipoyl)lysine <=> [Dihydrolipoyllysine-residue succinyltransferase] S-succinyldihydrolipoyllysine + Thiamin diphosphate (R03316, EC 1.2.4.2). Catalysed by 2-oxoglutarate dehydrogenase E1 component: OGDHL, OGDH. Alternatively: 2-Oxoglutarate + Enzyme N6-(lipoyl)lysine <=> [Dihydrolipoyllysine-residue succinyltransferase] S-succinyldihydrolipoyllysine + CO2 (R01700, EC 1.2.4.2). Catalysed by 2-oxoglutarate dehydrogenase E1 component: OGDHL, OGDH.
Step 2: [Dihydrolipoyllysine-residue succinyltransferase] S-succinyldihydrolipoyllysine => Succinyl-CoA + Enzyme N6-(dihydrolipoyl)lysine. Succinyl-CoA + Enzyme N6-(dihydrolipoyl)lysine <=> CoA + [Dihydrolipoyllysine-residue succinyltransferase] S-succinyldihydrolipoyllysine (R02570, EC 2.3.1.61). Catalysed by 2-oxoglutarate dehydrogenase E2 component (dihydrolipoamide succinyltransferase): DLST.
Step 3: Enzyme N6-(dihydrolipoyl)lysine <=> Enzyme N6-(lipoyl)lysine. Reaction R07618 (DLD), as in step 7 of reaction sequence 4.
Step 4: Succinyl-CoA <=> Succinate. GTP + Succinate + CoA <=> GDP + Orthophosphate + Succinyl-CoA (R00432, EC 6.2.1.4). Catalysed by succinyl-CoA synthetase alpha subunit: SUCLG1 (141959914); succinyl-CoA synthetase beta subunit: SUCLA2 (141963549), SUCLG2 (141964310). Alternatively: ITP + Succinate + CoA <=> IDP + Orthophosphate + Succinyl-CoA (R00727, EC 6.2.1.4). Catalysed by succinyl-CoA synthetase alpha subunit: SUCLG1; succinyl-CoA synthetase beta subunit: SUCLA2, SUCLG2.
Step 5: Succinate <=> Fumarate. Quinone + Succinate <=> Hydroquinone + Fumarate (R02164, EC 1.3.5.1). Catalysed by succinate dehydrogenase (ubiquinone) cytochrome b560 subunit: SDHC (141971598); succinate dehydrogenase (ubiquinone) membrane anchor subunit: SDHD (141970655).
Step 6: Fumarate <=> (S)-Malate. (S)-Malate <=> Fumarate + H2O (R01082, EC 4.2.1.2). Catalysed by fumarate hydratase, class II: FH (141957615).
Step 7: (S)-Malate <=> Oxaloacetate. (S)-Malate + NAD+ <=> Oxaloacetate + NADH + H+ (R00342, EC 1.1.1.37). Catalysed by malate dehydrogenase: MDH1 (141969220); malate dehydrogenase: MDH2 (141968133).

[Reaction sequence 13 (genes listed for only part of it)]
Step 1: Glycine <=> 5-Aminolevulinate. Succinyl-CoA + Glycine <=> 5-Aminolevulinate + CoA + CO2 (R00830, EC 2.3.1.37). Catalysed by 5-aminolevulinate synthase: ALAS1 (141964300).
Step 2: 5-Aminolevulinate <=> Porphobilinogen. 2 5-Aminolevulinate <=> Porphobilinogen + 2 H2O (R00036, EC 4.2.1.24). Catalysed by porphobilinogen synthase: ALAD (141968651).
Step 3: Porphobilinogen <=> Hydroxymethylbilane. 4 Porphobilinogen + H2O <=> Hydroxymethylbilane + 4 Ammonia (R00084, EC 2.5.1.61). Catalysed by hydroxymethylbilane synthase: HMBS (141970778).
Step 4: Hydroxymethylbilane <=> Uroporphyrinogen III. Hydroxymethylbilane <=> Uroporphyrinogen III + H2O (R03165, EC 4.2.1.75). Catalysed by uroporphyrinogen-III synthase: UROS (141961210).
Step 5: Uroporphyrinogen III <=> Coproporphyrinogen III. Uroporphyrinogen III <=> Coproporphyrinogen III + 4 CO2 (R03197, EC 4.1.1.37). Catalysed by uroporphyrinogen decarboxylase: UROD (141960606).
Step 6: Coproporphyrinogen III <=> Protoporphyrinogen IX. Coproporphyrinogen III + Oxygen <=> Protoporphyrinogen IX + 2 CO2 + 2 H2O (R03220, EC 1.3.3.3). Catalysed by coproporphyrinogen III oxidase: CPOX (141971109).
Step 7: Protoporphyrinogen IX <=> Protoporphyrin. Reaction R03222.
Step 8: Protoporphyrin <=> Heme. Reaction R00310.

[Reaction sequence 14 (genes listed for only part of it)]
Step 1: 4-Hydroxybenzoate + all-trans-Polyprenyl diphosphate <=> 4-Hydroxy-3-polyprenylbenzoate. all-trans-Polyprenyl diphosphate + 4-Hydroxybenzoate <=> 4-Hydroxy-3-polyprenylbenzoate + Diphosphate (R05000, EC 2.5.1.39). Catalysed by 4-hydroxybenzoate polyprenyltransferase: 141960134.
Step 2: 4-Hydroxy-3-polyprenylbenzoate <=> 3,4-Dihydroxy-5-polyprenylbenzoate. Reaction R08770.
Step 3: 3,4-Dihydroxy-5-polyprenylbenzoate <=> 3-Methoxy-4-hydroxy-5-polyprenylbenzoate. 3,4-Dihydroxy-5-polyprenylbenzoate + S-Adenosyl-L-methionine <=> 3-Methoxy-4-hydroxy-5-polyprenylbenzoate + S-Adenosyl-L-homocysteine (R08771, EC 2.1.1.114). Catalysed by polyprenyldihydroxybenzoate methyltransferase / 3-demethylubiquinol 3-O-methyltransferase: COQ3 (141968438).
Step 4: 3-Methoxy-4-hydroxy-5-polyprenylbenzoate <=> 2-Polyprenyl-6-methoxyphenol. 3-Methoxy-4-hydroxy-5-polyprenylbenzoate <=> 2-Polyprenyl-6-methoxyphenol + CO2 (R08772, EC 4.1.1.130). Catalysed by 4-hydroxy-3-methoxy-5-polyprenylbenzoate decarboxylase: COQ4 (141968574).
Step 5: 2-Polyprenyl-6-methoxyphenol <=> 2-Methoxy-6-all-trans-polyprenyl-1,4-benzoquinol. Reaction R13426.
Step 6: 2-Methoxy-6-all-trans-polyprenyl-1,4-benzoquinol <=> 5-Methoxy-2-methyl-3-(all-trans-polyprenyl)benzene-1,4-diol. Reaction R09737.
Step 7: 5-Methoxy-2-methyl-3-(all-trans-polyprenyl)benzene-1,4-diol => 2-Polyprenyl-3-methyl-6-methoxy-1,4-benzoquinone. Reaction R13456.
Step 8: 2-Polyprenyl-3-methyl-6-methoxy-1,4-benzoquinone <=> 2-Polyprenyl-3-methyl-5-hydroxy-6-methoxy-1,4-benzoquinone. 2-Polyprenyl-3-methyl-6-methoxy-1,4-benzoquinone + NADH + Oxygen <=> 2-Polyprenyl-3-methyl-5-hydroxy-6-methoxy-1,4-benzoquinone + NAD+ + H2O (R13408, EC 1.14.13.253). Catalysed by 3-demethoxyubiquinone 3-hydroxylase (NADH): COQ7 (141966453).
Step 9: 2-Polyprenyl-3-methyl-5-hydroxy-6-methoxy-1,4-benzoquinone <=> Ubiquinone. 2-Polyprenyl-3-methyl-5-hydroxy-6-methoxy-1,4-benzoquinone + S-Adenosyl-L-methionine <=> Ubiquinone + S-Adenosyl-L-homocysteine (R08781, EC 2.1.1.64). Catalysed by polyprenyldihydroxybenzoate methyltransferase / 3-demethylubiquinol 3-O-methyltransferase: COQ3.

[Reaction sequence 15]
Step 1: UMP <=> UDP. ATP + UMP <=> ADP + UDP (R00158, EC 2.7.4.14). Catalysed by UMP-CMP kinase: CMPK1 (141960579).
Step 2: UDP <=> UTP. ATP + UDP <=> ADP + UTP (R00156, EC 2.7.4.6). Catalysed by nucleoside-diphosphate kinase: NME7, NME6, NME4, NME3, 141967736, 141967737.
Step 3: UTP <=> CTP. ATP + UTP + Ammonia <=> ADP + Orthophosphate + CTP (R00571, EC 6.3.4.2). Catalysed by CTP synthase: CTPS2 (141960744), CTPS1 (141969925). Alternatively: ATP + UTP + L-Glutamine + H2O <=> ADP + Orthophosphate + CTP + L-Glutamate (R00573, EC 6.3.4.2). Catalysed by CTP synthase: CTPS2, CTPS1.
Step 4: CTP <=> CDP. ATP + CDP <=> ADP + CTP (R00570, EC 2.7.4.6). Catalysed by nucleoside-diphosphate kinase: NME7, NME6, NME4, NME3, 141967736, 141967737.

[Reaction sequence 16]
Step 1: Palmitoyl-CoA <=> 3-Dehydrosphinganine. Palmitoyl-CoA + L-Serine <=> 3-Dehydrosphinganine + CoA + CO2 (R01281, EC 2.3.1.50). Catalysed by serine palmitoyltransferase: SPTLC2 (141962223), SPTLC3 (141970448), SPTLC1 (141974011).
Step 2: 3-Dehydrosphinganine <=> Sphinganine. Sphinganine + NADP+ <=> 3-Dehydrosphinganine + NADPH + H+ (R02978, EC 1.1.1.102). Catalysed by 3-dehydrosphinganine reductase: KDSR (141957675).
Step 3: Sphinganine <=> Dihydroceramide. Acyl-CoA + Sphinganine <=> CoA + Dihydroceramide (R06517, EC 2.3.1.297, 2.3.1.298, 2.3.1.299). Catalysed by sphingoid base N-stearoyltransferase: CERS1 (141970985); very-long-chain ceramide synthase / ultra-long-chain ceramide synthase: CERS3 (141965526).
Step 4: Dihydroceramide <=> N-Acylsphingosine. Dihydroceramide + 2 Ferrocytochrome b5 + Oxygen + 2 H+ <=> N-Acylsphingosine + 2 Ferricytochrome b5 + 2 H2O (R06519, EC 1.14.19.17). Catalysed by sphingolipid 4-desaturase/C4-monooxygenase: DEGS1 (141956517), DEGS2 (141961912).
Step 5: N-Acylsphingosine <=> Sphingosine. N-Acylsphingosine + H2O <=> Fatty acid + Sphingosine (R01494, EC 3.5.1.23). Catalysed by alkaline ceramidase: ACER1 (141971056), ACER2 (141973974); acid ceramidase: ASAH1 (141960414); neutral ceramidase: 141969004.

[Reaction sequence 17 (genes listed for only part of it)]
Step 1: UDP <=> dUDP. Reaction R02018 (RRM1, RRM2B, RRM2), as in step 7 of reaction sequence 6.
Step 2: dUDP <=> dUTP. Reaction R02331 (NME7, NME6, NME4, NME3, 141967736, 141967737), as in step 8 of reaction sequence 6.
Step 3: dUTP <=> dUMP. dUTP + H2O <=> dUMP + Diphosphate (R02100, EC 3.6.1.23). Catalysed by dUTP diphosphatase: DUT (141965335).
Step 4: dUMP <=> dTMP. Reaction R02101 or R06613.
Step 5: dTMP <=> dTDP. ATP + dTMP <=> ADP + dTDP (R02094, EC 2.7.4.9). Catalysed by dTMP kinase: DTYMK (141963351).
Step 6: dTDP <=> dTTP. ATP + dTDP <=> ADP + dTTP (R02093, EC 2.7.4.6). Catalysed by nucleoside-diphosphate kinase: NME7, NME6, NME4, NME3, 141967736, 141967737.

[Reaction sequence 18 (genes listed for only part of it)]
Step 1: UDP-N-acetyl-alpha-D-glucosamine <=> N-Acetyl-D-mannosamine. UDP-N-acetyl-alpha-D-glucosamine + H2O <=> N-Acetyl-D-mannosamine + UDP (R00414, EC 3.2.1.183). Catalysed by bifunctional UDP-N-acetylglucosamine 2-epimerase / N-acetylmannosamine kinase: GNE (141973464).
Step 2: N-Acetyl-D-mannosamine <=> N-Acetyl-D-mannosamine 6-phosphate. ATP + N-Acetyl-D-mannosamine <=> ADP + N-Acetyl-D-mannosamine 6-phosphate (R02705, EC 2.7.1.60). Catalysed by bifunctional UDP-N-acetylglucosamine 2-epimerase / N-acetylmannosamine kinase: GNE.
Step 3: N-Acetyl-D-mannosamine 6-phosphate <=> N-Acetylneuraminate 9-phosphate. N-Acetylneuraminate 9-phosphate + Orthophosphate <=> N-Acetyl-D-mannosamine 6-phosphate + Phosphoenolpyruvate + H2O (R04435, EC 2.5.1.56, 2.5.1.57). Catalysed by sialic acid synthase: NANS (141973163).
Step 4: N-Acetylneuraminate 9-phosphate <=> N-Acetylneuraminate. N-Acetylneuraminate 9-phosphate + H2O <=> N-Acetylneuraminate + Orthophosphate (R01805, EC 3.1.3.29). Catalysed by N-acylneuraminate-9-phosphatase: NANP (141956376).
Step 5: N-Acetylneuraminate <=> CMP-N-acetylneuraminate. CTP + N-Acetylneuraminate <=> Diphosphate + CMP-N-acetylneuraminate (R01117, EC 2.7.7.43). Catalysed by N-acylneuraminate/3-deoxy-D-glycero-D-galacto-nononate cytidylyltransferase: CMAS (141959024).
Step 6: CMP-N-acetylneuraminate <=> CMP-N-glycoloylneuraminate. Reaction R01115.

[Reaction sequence 19]
Step 1: L-Tyrosine <=> 3-Iodo-L-tyrosine. Hydroiodic acid + 3-Iodo-L-tyrosine <=> Iodine + L-Tyrosine (R03539, EC 1.11.1.8). Catalysed by thyroid peroxidase: TPO (141974194).
Step 2: 3-Iodo-L-tyrosine <=> 3,5-Diiodo-L-tyrosine. Hydroiodic acid + 3,5-Diiodo-L-tyrosine <=> 3-Iodo-L-tyrosine + Iodine (R03973, EC 1.11.1.8). Catalysed by thyroid peroxidase: TPO.
Step 3: 3,5-Diiodo-L-tyrosine <=> Triiodothyronine. 3-Iodo-L-tyrosine + 3,5-Diiodo-L-tyrosine + Hydrogen peroxide <=> Triiodothyronine + Dehydroalanine + 2 H2O (R03953, EC 1.11.1.8). Catalysed by thyroid peroxidase: TPO.
Step 4: From the product of step 2: 3,5-Diiodo-L-tyrosine <=> Thyroxine. 2 3,5-Diiodo-L-tyrosine + Hydrogen peroxide <=> Thyroxine + Dehydroalanine + 2 H2O (R03208, EC 1.11.1.8). Catalysed by thyroid peroxidase: TPO.

[Reaction sequence 20]
Step 1: IMP <=> N6-(1,2-Dicarboxyethyl)-AMP. GTP + IMP + L-Aspartate <=> GDP + Orthophosphate + N6-(1,2-Dicarboxyethyl)-AMP (R01135, EC 6.3.4.4). Catalysed by adenylosuccinate synthase: ADSS1 (141961663), ADSS2 (141969583).
Step 2: N6-(1,2-Dicarboxyethyl)-AMP <=> AMP. N6-(1,2-Dicarboxyethyl)-AMP <=> Fumarate + AMP (R01083, EC 4.3.2.2). Catalysed by adenylosuccinate lyase: ADSL (141959110).
Step 3: AMP => ADP. ATP + AMP <=> 2 ADP (R00127, EC 2.7.4.3). Catalysed by adenylate kinase: AK6 (141973362). Alternatively: Nucleoside triphosphate + AMP <=> NDP + ADP (R00333, EC 2.7.4.10). Catalysed by nucleoside-triphosphate--adenylate kinase: AK3 (141973369).
Step 4: ADP <=> ATP. ATP + NDP <=> ADP + Nucleoside triphosphate (R00331, EC 2.7.4.6). Catalysed by nucleoside-diphosphate kinase: NME7, NME6, NME4, NME3, 141967736, 141967737.

[Reaction sequence 21]
Step 1: 1-Phosphatidyl-D-myo-inositol <=> 1-Phosphatidyl-1D-myo-inositol 4-phosphate. ATP + 1-Phosphatidyl-D-myo-inositol <=> ADP + 1-Phosphatidyl-1D-myo-inositol 4-phosphate (R03361, EC 2.7.1.67). Catalysed by phosphatidylinositol 4-kinase A: PI4KA (141967274); phosphatidylinositol 4-kinase B: PI4KB (141971746).
Step 2: 1-Phosphatidyl-1D-myo-inositol 4-phosphate <=> 1-Phosphatidyl-D-myo-inositol 4,5-bisphosphate. ATP + 1-Phosphatidyl-1D-myo-inositol 4-phosphate <=> ADP + 1-Phosphatidyl-D-myo-inositol 4,5-bisphosphate (R03469, EC 2.7.1.68). Catalysed by 1-phosphatidylinositol-4-phosphate 5-kinase: PIP5K1C (141971098), PIP5K1B (141973273).
Step 3: 1-Phosphatidyl-D-myo-inositol 4,5-bisphosphate <=> D-myo-Inositol 1,4,5-trisphosphate. 1-Phosphatidyl-D-myo-inositol 4,5-bisphosphate + H2O <=> D-myo-Inositol 1,4,5-trisphosphate + 1,2-Diacyl-sn-glycerol (R03435, EC 3.1.4.11). Catalysed by phosphatidylinositol phospholipase C, gamma-1: 141957235, PLCG1 (141967111); phosphatidylinositol phospholipase C, delta: PLCD1 (141957803), PLCD4 (141962857), PLCD3 (141970142); phosphatidylinositol phospholipase C, beta: PLCB1 (141963196), PLCB4 (141963387), PLCB2 (141965809); phosphatidylinositol phospholipase C, gamma-2: PLCG2 (141963593); phosphatidylinositol phospholipase C, epsilon: PLCE1 (141960999); phosphatidylinositol phospholipase C, zeta: PLCZ1 (141958502); phosphatidylinositol phospholipase C, eta: PLCH1 (141963039), PLCH2 (141969109).
Step 4: D-myo-Inositol 1,4,5-trisphosphate <=> 1D-myo-Inositol 1,3,4,5-tetrakisphosphate. ATP + D-myo-Inositol 1,4,5-trisphosphate <=> ADP + 1D-myo-Inositol 1,3,4,5-tetrakisphosphate (R03433, EC 2.7.1.127). Catalysed by 1D-myo-inositol-triphosphate 3-kinase: ITPKB (141956529), ITPKA (141962042).

[Reaction sequence 22]
Step 1: L-Tryptophan <=> 5-Hydroxy-L-tryptophan. Tetrahydrobiopterin + L-Tryptophan + Oxygen <=> 5-Hydroxy-L-tryptophan + Dihydrobiopterin + H2O (R01814, EC 1.14.16.4). Catalysed by tryptophan 5-monooxygenase: TPH2 (141958655), TPH1 (141965994).
Step 2: 5-Hydroxy-L-tryptophan <=> Serotonin. 5-Hydroxy-L-tryptophan <=> Serotonin + CO2 (R02701, EC 4.1.1.28). Catalysed by aromatic-L-amino-acid/L-tryptophan decarboxylase: DDC (141957634).
Step 3: Serotonin <=> N-Acetylserotonin. Acetyl-CoA + Serotonin <=> CoA + N-Acetylserotonin (R02911, EC 2.3.1.87). Catalysed by arylalkylamine N-acetyltransferase: AANAT (141967810).
Step 4: N-Acetylserotonin <=> Melatonin. S-Adenosyl-L-methionine + N-Acetylserotonin <=> S-Adenosyl-L-homocysteine + Melatonin (R03130, EC 2.1.1.4). Catalysed by acetylserotonin O-methyltransferase: ASMT (141972226).

[Reaction sequence 23 (genes listed for only part of it)]
Step 1: L-Tryptophan <=> L-Formylkynurenine. L-Tryptophan + Oxygen <=> L-Formylkynurenine (R00678, EC 1.13.11.52). Catalysed by indoleamine 2,3-dioxygenase: 141971198.
Step 2: L-Formylkynurenine <=> L-Kynurenine. Reaction R01959.
Step 3: L-Kynurenine <=> 3-Hydroxy-L-kynurenine. Reaction R01960.
Step 4: 3-Hydroxy-L-kynurenine <=> 3-Hydroxyanthranilate. 3-Hydroxy-L-kynurenine + H2O <=> 3-Hydroxyanthranilate + L-Alanine (R02668, EC 3.7.1.3). Catalysed by kynureninase: KYNU (141962494).
Step 5: 3-Hydroxyanthranilate <=> 2-Amino-3-carboxymuconate semialdehyde. Reaction R02665.
Step 6: 2-Amino-3-carboxymuconate semialdehyde <=> 2-Aminomuconate semialdehyde. 2-Amino-3-carboxymuconate semialdehyde <=> 2-Aminomuconate semialdehyde + CO2 (R04323, EC 4.1.1.45). Catalysed by aminocarboxymuconate-semialdehyde decarboxylase: ACMSD (141962343).
Step 7: 2-Aminomuconate semialdehyde <=> 2-Aminomuconate. 2-Aminomuconate semialdehyde + NAD+ + H2O <=> 2-Aminomuconate + H+ + NADH (R03889, EC 1.2.1.32). Catalysed by aminomuconate-semialdehyde dehydrogenase: ALDH8A1 (141968918).

[Reaction sequence 24]
Step 1: beta-D-Glucose 6-phosphate <=> D-Glucono-1,5-lactone 6-phosphate. beta-D-Glucose 6-phosphate + NADP+ <=> D-Glucono-1,5-lactone 6-phosphate + NADPH + H+ (R02736, EC 1.1.1.363, 1.1.1.49). Catalysed by hexose-6-phosphate dehydrogenase: H6PD (141969326).
Step 2: D-Glucono-1,5-lactone 6-phosphate <=> 6-Phospho-D-gluconate. D-Glucono-1,5-lactone 6-phosphate + H2O <=> 6-Phospho-D-gluconate (R02035, EC 3.1.1.31). Catalysed by hexose-6-phosphate dehydrogenase: H6PD.
Step 3: 6-Phospho-D-gluconate <=> D-Ribulose 5-phosphate. 6-Phospho-D-gluconate + NADP+ <=> D-Ribulose 5-phosphate + CO2 + NADPH + H+ (R01528, EC 1.1.1.44). Catalysed by 6-phosphogluconate dehydrogenase: PGD (141969374). Alternatively: 6-Phospho-D-gluconate + NAD+ <=> D-Ribulose 5-phosphate + CO2 + NADH + H+ (R10221, EC 1.1.1.343). Catalysed by 6-phosphogluconate dehydrogenase: PGD.

[Reaction sequence 25 (genes listed for only part of it)]
Step 1: D-Fructose 6-phosphate + D-Glyceraldehyde 3-phosphate <=> D-Erythrose 4-phosphate + D-Xylulose 5-phosphate (R01067, EC 2.2.1.1). Catalysed by transketolase: TKT (141964030).
Step 2: D-Erythrose 4-phosphate + D-Fructose 6-phosphate <=> Sedoheptulose 7-phosphate + D-Glyceraldehyde 3-phosphate. Sedoheptulose 7-phosphate + D-Glyceraldehyde 3-phosphate <=> D-Erythrose 4-phosphate + D-Fructose 6-phosphate (R08575, EC 2.2.1.2). Catalysed by transaldolase: TALDO1 (141966018).
Step 3: Sedoheptulose 7-phosphate + D-Glyceraldehyde 3-phosphate <=> D-Ribose 5-phosphate + D-Xylulose 5-phosphate (R01641, EC 2.2.1.1). Catalysed by transketolase: TKT.
Step 4: D-Xylulose 5-phosphate <=> D-Ribulose 5-phosphate. Reaction R01529.
Step 5: D-Ribulose 5-phosphate <=> D-Ribose 5-phosphate. D-Ribose 5-phosphate <=> D-Ribulose 5-phosphate (R01056, EC 5.3.1.6). Catalysed by ribose 5-phosphate isomerase A: RPIA (141959555).

[Reaction sequence 26]
Step 1: N-Acylsphingosine <=> Galactosylceramide. UDP-alpha-D-galactose + N-Acylsphingosine <=> UDP + Galactosylceramide (R01500, EC 2.4.1.47). Catalysed by ceramide galactosyltransferase: UGT8 (141960200), 141961434.
Step 2: Galactosylceramide <=> Sulfatide. 3'-Phosphoadenylyl sulfate + Galactosylceramide <=> Adenosine 3',5'-bisphosphate + Sulfatide (R04017, EC 2.8.2.11). Catalysed by galactosylceramide sulfotransferase: GAL3ST1 (141967347).
Step 3: New starting compound: 1-Alkyl-2-acylglycerol <=> Galactosyl-1-alkyl-2-acylglycerol. 1-Alkyl-2-acylglycerol + UDP-alpha-D-galactose <=> Galactosyl-1-alkyl-2-acylglycerol + UDP (R10804, EC 2.4.1.47). Catalysed by ceramide galactosyltransferase: UGT8, 141961434.
Step 4: Galactosyl-1-alkyl-2-acylglycerol <=> Seminolipid. 3'-Phosphoadenylyl sulfate + Galactosyl-1-alkyl-2-acylglycerol <=> Adenosine 3',5'-bisphosphate + Seminolipid (R10805, EC 2.8.2.11). Catalysed by galactosylceramide sulfotransferase: GAL3ST1.

[Reaction sequence 27]
Step 1: Acetyl-CoA <=> Malonyl-CoA. ATP + Acetyl-CoA + HCO3- <=> ADP + Orthophosphate + Malonyl-CoA (R00742, EC 6.4.1.2). Catalysed by acetyl-CoA carboxylase / biotin carboxylase 2: ACACB (141967615); acetyl-CoA carboxylase / biotin carboxylase 1: ACACA (141968339).
Step 2: Malonyl-CoA <=> Malonyl-[acyl-carrier protein]. Malonyl-CoA + Acyl-carrier protein <=> CoA + Malonyl-[acyl-carrier protein] (R01626, EC 2.3.1.85). Catalysed by fatty acid synthase, animal type: FASN.
Step 3: From the substrate of step 1: Acetyl-CoA <=> Acetyl-[acyl-carrier protein]. Acetyl-CoA + Acyl-carrier protein <=> CoA + Acetyl-[acyl-carrier protein] (R01624, EC 2.3.1.85). Catalysed by fatty acid synthase, animal type: FASN.
Step 4: Acetyl-[acyl-carrier protein] + Malonyl-[acyl-carrier protein] <=> Acetoacetyl-[acp]. Reaction R04355 (FASN, OXSM), as in step 1 of reaction sequence 1.

[Reaction sequence 28]
Step 1: sn-Glycerol 3-phosphate <=> 1-Acyl-sn-glycerol 3-phosphate. sn-Glycerol 3-phosphate + Acyl-CoA <=> 1-Acyl-sn-glycerol 3-phosphate + CoA (R00851, EC 2.3.1.15). Catalysed by glycerol-3-phosphate O-acyltransferase 1/2: GPAM (141961133).
Step 2: 1-Acyl-sn-glycerol 3-phosphate <=> Phosphatidate. Phosphatidate + CoA <=> 1-Acyl-sn-glycerol 3-phosphate + Acyl-CoA (R02241, EC 2.3.1.51). Catalysed by lysocardiolipin and lysophospholipid acyltransferase: LCLAT1 (141956539); lysophosphatidic acid acyltransferase / lysophosphatidylinositol acyltransferase: AGPAT4 (141956267), AGPAT3 (141960004); lysophosphatidiate acyltransferase: AGPAT5 (141955972).
Step 3: Phosphatidate <=> 1,2-Diacyl-sn-glycerol. Phosphatidate + H2O <=> 1,2-Diacyl-sn-glycerol + Orthophosphate (R02239, EC 3.1.3.4). Catalysed by phospholipid phosphatase: PLPP3 (141960533), PLPP2 (141970874), PLPP1 (141973941); phosphatidate phosphatase LPIN: LPIN1 (141955930), LPIN2 (141957518), LPIN3 (141966860).
Step 4: 1,2-Diacyl-sn-glycerol <=> Triacylglycerol. Triacylglycerol + CoA <=> 1,2-Diacyl-sn-glycerol + Acyl-CoA (R02251, EC 2.3.1.20). Catalysed by diacylglycerol O-acyltransferase 2: 141964470, DGAT2 (141966288).

[Reaction sequence 29]
Step 1: D-Fructose 6-phosphate <=> D-Glucosamine 6-phosphate. L-Glutamine + D-Fructose 6-phosphate <=> L-Glutamate + D-Glucosamine 6-phosphate (R00768, EC 2.6.1.16). Catalysed by glutamine---fructose-6-phosphate transaminase (isomerizing): GFPT2 (141964885), GFPT1 (141971162).
Step 2: D-Glucosamine 6-phosphate <=> N-Acetyl-D-glucosamine 6-phosphate. Acetyl-CoA + D-Glucosamine 6-phosphate <=> CoA + N-Acetyl-D-glucosamine 6-phosphate (R02058, EC 2.3.1.4). Catalysed by glucosamine-phosphate N-acetyltransferase: GNPNAT1 (141961724).
Step 3: N-Acetyl-D-glucosamine 6-phosphate <=> N-Acetyl-alpha-D-glucosamine 1-phosphate (R08193, EC 5.4.2.3). Catalysed by phosphoacetylglucosamine mutase: PGM3 (141956038).
Step 4: N-Acetyl-alpha-D-glucosamine 1-phosphate <=> UDP-N-acetyl-alpha-D-glucosamine. UTP + N-Acetyl-alpha-D-glucosamine 1-phosphate <=> Diphosphate + UDP-N-acetyl-alpha-D-glucosamine (R00416, EC 2.7.7.23). Catalysed by UDP-N-acetylglucosamine/UDP-N-acetylgalactosamine diphosphorylase: UAP1 (141960770), UAP1L1 (141968792).

[Reaction sequence 30 (genes listed for only part of it)]
Step 1: (25S)-3alpha,7alpha,12alpha-Trihydroxy-5beta-cholestan-26-oyl-CoA <=> (24E)-3alpha,7alpha,12alpha-Trihydroxy-5beta-cholest-24-enoyl-CoA. (25S)-3alpha,7alpha,12alpha-Trihydroxy-5beta-cholestan-26-oyl-CoA + Acceptor <=> (24E)-3alpha,7alpha,12alpha-Trihydroxy-5beta-cholest-24-enoyl-CoA + Reduced acceptor (R08735, EC 1.17.99.3). Catalysed by 3alpha,7alpha,12alpha-trihydroxy-5beta-cholestanoyl-CoA 24-hydroxylase: ACOX2 (141964262).
Step 2: (24E)-3alpha,7alpha,12alpha-Trihydroxy-5beta-cholest-24-enoyl-CoA <=> (24R,25R)-3alpha,7alpha,12alpha,24-Tetrahydroxy-5beta-cholestanoyl-CoA. Reaction R04813.
Step 3: (24R,25R)-3alpha,7alpha,12alpha,24-Tetrahydroxy-5beta-cholestanoyl-CoA <=> 3alpha,7alpha,12alpha-Trihydroxy-5beta-24-oxocholestanoyl-CoA. Reaction R04812.
Step 4: 3alpha,7alpha,12alpha-Trihydroxy-5beta-24-oxocholestanoyl-CoA <=> Choloyl-CoA. Propanoyl-CoA + Choloyl-CoA <=> CoA + 3alpha,7alpha,12alpha-Trihydroxy-5beta-24-oxocholestanoyl-CoA (R03719, EC 2.3.1.176). Catalysed by sterol carrier protein 2: SCP2 (141960554).
Step 5: New starting compound: (25S)-3alpha,7alpha-Dihydroxy-5beta-cholestanoyl-CoA <=> (24E)-3alpha,7alpha-Dihydroxy-5beta-cholest-24-enoyl-CoA. (25S)-3alpha,7alpha-Dihydroxy-5beta-cholestanoyl-CoA + Acceptor <=> (24E)-3alpha,7alpha-Dihydroxy-5beta-cholest-24-enoyl-CoA + Reduced acceptor (R08740, EC 1.17.99.3). Catalysed by 3alpha,7alpha,12alpha-trihydroxy-5beta-cholestanoyl-CoA 24-hydroxylase: ACOX2.
Step 6: (24E)-3alpha,7alpha-Dihydroxy-5beta-cholest-24-enoyl-CoA <=> (24R,25R)-3alpha,7alpha,24-Trihydroxy-5beta-cholestanoyl-CoA. Reaction R04809.
Step 7: (24R,25R)-3alpha,7alpha,24-Trihydroxy-5beta-cholestanoyl-CoA <=> 3alpha,7alpha-Dihydroxy-5beta-24-oxocholestanoyl-CoA. Reaction R04810.
Step 8: 3alpha,7alpha-Dihydroxy-5beta-24-oxocholestanoyl-CoA <=> Chenodeoxycholoyl-CoA. Propanoyl-CoA + Chenodeoxycholoyl-CoA <=> CoA + 3alpha,7alpha-Dihydroxy-5beta-24-oxocholestanoyl-CoA (R04811, EC 2.3.1.176). Catalysed by sterol carrier protein 2: SCP2.

[Reaction sequence 31]
Step 1: L-Ornithine <=> L-Glutamate 5-semialdehyde. L-Ornithine + 2-Oxoglutarate <=> L-Glutamate 5-semialdehyde + L-Glutamate (R00667, EC 2.6.1.13). Catalysed by ornithine--oxo-acid transaminase: OAT (141961199).
Step 2: L-Glutamate 5-semialdehyde <=> (S)-1-Pyrroline-5-carboxylate. L-Glutamate 5-semialdehyde <=> (S)-1-Pyrroline-5-carboxylate + H2O (R03314). Non-enzymatic.

The pathway described above: Metabolic pathways - Athene noctua (little owl)
KEGG pathway anoc01100
